# Nitrogen metabolism - Porphyrobacter sp. CACIAM 03H1
KEGG pathway porc00910
Organism: Porphyrobacter sp. CACIAM 03H1 (Prokaryotes > Bacteria > Alphaproteobacteria > Porphyrobacter)
Projected from a reference pathway through KEGG orthologs, so not all of it need apply to this organism.
Only part of this genome's gene assignments is listed here.
Class: Metabolism > Energy metabolism

[Reactions]
Ammonia => L-Glutamine. ATP + L-Glutamate + Ammonia <=> ADP + Orthophosphate + L-Glutamine (R00253, EC 6.3.1.2). Catalysed by glutamine synthetase: glnA (CBR61_06425).
L-Glutamate <=> Ammonia. L-Glutamate + NAD+ + H2O <=> 2-Oxoglutarate + Ammonia + NADH + H+ (R00243, EC 1.4.1.2). Catalysed by glutamate dehydrogenase: CBR61_02330.
L-Glutamate <=> Ammonia. L-Glutamate + NADP+ + H2O <=> 2-Oxoglutarate + Ammonia + NADPH + H+ (R00248, EC 1.4.1.13). Catalysed by glutamate synthase (NADPH) small chain: gltD (CBR61_08965).
L-Glutamine => L-Glutamate. 2 L-Glutamate + NADP+ <=> L-Glutamine + 2-Oxoglutarate + NADPH + H+ (R00114, EC 1.4.1.13). Catalysed by glutamate synthase (NADPH) small chain: gltD.
